De Novo Triacylglycerol Biosynthesis TG(16:1(9Z)/18:3(6Z,9Z,12Z)/22:1(13Z)) (SMP0065599, PW066609)

Organism: Mus musculus
Category: Metabolic

Description
A triglyceride (TG, triacylglycerol, TAG, or triacylglyceride) is an ester derived from glycerol and three fatty acids. Triglycerides are the main constituents of body fat in humans and other animals, as well as vegetable fat. They are also present in the blood to enable the bidirectional transference of adipose fat and blood glucose from the liver, and are a major component of human skin oils (Wikipedia). De novo biosynthesis of triglycerides is also known as the phosphatidic acid pathway, and it is mainly associated with the liver and adipose tissue. All membrane-localized enzymes are coloured dark green in the image. First, dihydroxyacetone phosphate (or glycerone phosphate) from glycolysis is used by the cytosolic enzyme glycerol-3-phosphate dehydrogenase [NAD(+)] to synthesize sn-glycerol 3-phosphate. Second, the mitochondrial outer membrane enzyme glycerol-3-phosphate acyltransferase esterifies an acyl-group to the sn-1 position of sn-glycerol 3-phosphate to form 1-acyl-sn-glycerol 3-phosphate (lysophosphatidic acid or LPA). The next three steps are localized to the endoplasmic reticulum membrane. The enzyme 1-acyl-sn-glycerol-3-phosphate acyltransferase converts LPA into phosphatidic acid (1,2-diacyl-sn-glycerol 3-phosphate) by esterifying an acyl-group to the sn-2 position of the glycerol backbone. Next, magnesium-dependent phosphatidate phosphatase catalyzes the conversion of phosphatidic acid into diacylglycerol. Last, the enzyme diacylglycerol O-acyltransferase synthesizes triacylglycerol from diacylglycerol and a fatty acyl-CoA.

Proteins
Diacylglycerol O-acyltransferase 1 (Dgat1, Q9Z2A7); Glycerol-3-phosphate acyltransferase 1, mitochondrial (Gpam, Q61586); Phosphatidate phosphatase LPIN1 (Lpin1, Q91ZP3); 1-acyl-sn-glycerol-3-phosphate acyltransferase beta (Agpat2, Q8K3K7); Glycerol-3-phosphate dehydrogenase [NAD(+)], cytoplasmic (Gpd1, P13707)

Metabolites
Coenzyme A; DG(16:1(9Z)/18:3(6Z,9Z,12Z)/0:0); Dihydroxyacetone phosphate; Erucoyl-CoA; Glycerol 3-phosphate; Hydrogen Ion; LPA(16:1(9Z)/0:0); NAD; NADH; PA(16:1(9Z)/18:3(6Z,9Z,12Z)); Palmitoleyl-CoA; Phosphate; TG(16:1(9Z)/18:3(6Z,9Z,12Z)/22:1(13Z)); Water; gamma-Linolenoyl-CoA

Steps
1. NADH + Dihydroxyacetone phosphate + Hydrogen Ion => NAD + Glycerol 3-phosphate; enzyme: Glycerol-3-phosphate dehydrogenase [NAD(+)], cytoplasmic (Gpd1)
2. Palmitoleyl-CoA + Glycerol 3-phosphate => Coenzyme A + LPA(16:1(9Z)/0:0); enzyme: Glycerol-3-phosphate acyltransferase 1, mitochondrial (Gpam)
3. Transport: LPA(16:1(9Z)/0:0) [Mitochondrial Outer Membrane] => LPA(16:1(9Z)/0:0) [Endoplasmic Reticulum Membrane]
4. LPA(16:1(9Z)/0:0) + gamma-Linolenoyl-CoA => Coenzyme A + PA(16:1(9Z)/18:3(6Z,9Z,12Z)); enzyme: 1-acyl-sn-glycerol-3-phosphate acyltransferase beta (Agpat2)
5. PA(16:1(9Z)/18:3(6Z,9Z,12Z)) + Water => DG(16:1(9Z)/18:3(6Z,9Z,12Z)/0:0) + Phosphate; enzyme: Phosphatidate phosphatase LPIN1 (Lpin1)
6. DG(16:1(9Z)/18:3(6Z,9Z,12Z)/0:0) + Erucoyl-CoA => Coenzyme A + TG(16:1(9Z)/18:3(6Z,9Z,12Z)/22:1(13Z)); enzyme: Diacylglycerol O-acyltransferase 1 (Dgat1)

Linked pathways
Glycolysis via Dihydroxyacetone phosphate